A KEGG organism pathway
Organism: Methylocaldum marinum (Prokaryotes > Bacteria > other Gammaproteobacteria > Methylocaldum) (part 1 of 2)
Projected from a reference pathway through KEGG orthologs, so not all of it need apply to this organism.

[Reaction sequence 1]
1. Malonyl-[acyl-carrier protein] => Malonyl-[acp] methyl ester. S-Adenosyl-L-methionine + Malonyl-[acyl-carrier protein] <=> S-Adenosyl-L-homocysteine + Malonyl-[acp] methyl ester (R09543, EC 2.1.1.197). Catalysed by malonyl-CoA O-methyltransferase: sS8_4597.
2. Malonyl-[acp] methyl ester => 3-Ketoglutaryl-[acp] methyl ester. Malonyl-[acp] methyl ester + Malonyl-[acyl-carrier protein] <=> 3-Ketoglutaryl-[acp] methyl ester + CO2 + Acyl-carrier protein (R10115, EC 2.3.1.179, 2.3.1.41). Catalysed by 3-oxoacyl-[acyl-carrier-protein] synthase I: sS8_2910, sS8_3825; 3-oxoacyl-[acyl-carrier-protein] synthase II: sS8_3199, sS8_3202, sS8_4723.
3. 3-Ketoglutaryl-[acp] methyl ester => 3-Hydroxyglutaryl-[acp] methyl ester. 3-Ketoglutaryl-[acp] methyl ester + NADPH + H+ <=> 3-Hydroxyglutaryl-[acp] methyl ester + NADP+ (R10116, EC 1.1.1.100). Catalysed by 3-oxoacyl-[acyl-carrier protein] reductase: sS8_2355, sS8_3193, sS8_3194, sS8_3201, sS8_3507, sS8_4721.
4. 3-Hydroxyglutaryl-[acp] methyl ester => Enoylglutaryl-[acp] methyl ester. 3-Hydroxyglutaryl-[acp] methyl ester <=> Enoylglutaryl-[acp] methyl ester + H2O (R10117, EC 4.2.1.59). Catalysed by 3-hydroxyacyl-[acyl-carrier-protein] dehydratase: sS8_2350, sS8_2841, sS8_2976, sS8_3197, sS8_3198.
5. Enoylglutaryl-[acp] methyl ester => Glutaryl-[acp] methyl ester. Enoylglutaryl-[acp] methyl ester + NADPH + H+ <=> Glutaryl-[acp] methyl ester + NADP+ (R10118, EC 1.3.1.10). Catalysed by enoyl-[acyl-carrier protein] reductase I: sS8_4965.
6. Glutaryl-[acp] methyl ester => 3-Ketopimeloyl-[acp] methyl ester. Glutaryl-[acp] methyl ester + Malonyl-[acyl-carrier protein] <=> 3-Ketopimeloyl-[acp] methyl ester + CO2 + Acyl-carrier protein (R10119, EC 2.3.1.179, 2.3.1.41). Catalysed by 3-oxoacyl-[acyl-carrier-protein] synthase I: sS8_2910, sS8_3825; 3-oxoacyl-[acyl-carrier-protein] synthase II: sS8_3199, sS8_3202, sS8_4723.
7. 3-Ketopimeloyl-[acp] methyl ester => 3-Hydroxypimeloyl-[acp] methyl ester. 3-Ketopimeloyl-[acp] methyl ester + NADPH + H+ <=> 3-Hydroxypimeloyl-[acp] methyl ester + NADP+ (R10120, EC 1.1.1.100). Catalysed by 3-oxoacyl-[acyl-carrier protein] reductase: sS8_2355, sS8_3193, sS8_3194, sS8_3201, sS8_3507, sS8_4721.
8. 3-Hydroxypimeloyl-[acp] methyl ester => Enoylpimeloyl-[acp] methyl ester. 3-Hydroxypimeloyl-[acp] methyl ester <=> Enoylpimeloyl-[acp] methyl ester + H2O (R10121, EC 4.2.1.59). Catalysed by 3-hydroxyacyl-[acyl-carrier-protein] dehydratase: sS8_2350, sS8_2841, sS8_2976, sS8_3197, sS8_3198.
9. Enoylpimeloyl-[acp] methyl ester => Pimeloyl-[acyl-carrier protein] methyl ester. Enoylpimeloyl-[acp] methyl ester + NADPH + H+ <=> Pimeloyl-[acyl-carrier protein] methyl ester + NADP+ (R10122, EC 1.3.1.10). Catalysed by enoyl-[acyl-carrier protein] reductase I: sS8_4965.
10. Pimeloyl-[acyl-carrier protein] methyl ester => Pimeloyl-[acyl-carrier protein]. Pimeloyl-[acyl-carrier protein] methyl ester + H2O <=> Pimeloyl-[acyl-carrier protein] + Methanol (R09725, EC 3.1.1.85). Catalysed by pimeloyl-[acyl-carrier protein] methyl ester esterase: sS8_4596.

[Reaction sequence 2 (genes listed for only part of it)]
1. L-Glutamate => L-Glutamyl-tRNA(Glu). tRNA(Glu) + L-Glutamate + ATP <=> L-Glutamyl-tRNA(Glu) + Diphosphate + AMP (R05578, EC 6.1.1.17, 6.1.1.24). Catalysed by glutamyl-tRNA synthetase: sS8_5406; nondiscriminating glutamyl-tRNA synthetase: sS8_1459.
2. L-Glutamyl-tRNA(Glu) => (S)-4-Amino-5-oxopentanoate. L-Glutamyl-tRNA(Glu) + NADPH + H+ <=> (S)-4-Amino-5-oxopentanoate + tRNA(Glu) + NADP+ (R04109, EC 1.2.1.70). Catalysed by glutamyl-tRNA reductase: sS8_3311.
3. (S)-4-Amino-5-oxopentanoate => 5-Aminolevulinate. Reaction R02272. No gene is listed for this step.
4. 5-Aminolevulinate => Porphobilinogen. 2 5-Aminolevulinate <=> Porphobilinogen + 2 H2O (R00036, EC 4.2.1.24). Catalysed by porphobilinogen synthase: sS8_4619.
5. Porphobilinogen => Hydroxymethylbilane. 4 Porphobilinogen + H2O <=> Hydroxymethylbilane + 4 Ammonia (R00084, EC 2.5.1.61). Catalysed by hydroxymethylbilane synthase: sS8_5252.
6. Hydroxymethylbilane => Uroporphyrinogen III. Hydroxymethylbilane <=> Uroporphyrinogen III + H2O (R03165, EC 4.2.1.75). Catalysed by uroporphyrinogen-III synthase: sS8_5251.
7. Uroporphyrinogen III => Coproporphyrinogen III. Uroporphyrinogen III <=> Coproporphyrinogen III + 4 CO2 (R03197, EC 4.1.1.37). Catalysed by uroporphyrinogen decarboxylase: sS8_5325.
8. Coproporphyrinogen III => Protoporphyrinogen IX. Coproporphyrinogen III + Oxygen <=> Protoporphyrinogen IX + 2 CO2 + 2 H2O (R03220, EC 1.3.3.3). Catalysed by coproporphyrinogen III oxidase: sS8_4621.
9. Protoporphyrinogen IX => Protoporphyrin. Protoporphyrinogen IX + 3 Acceptor <=> Protoporphyrin + 3 Reduced acceptor (R12605, EC 1.3.99.-). Catalysed by protoporphyrinogen IX oxidase: sS8_1470.
10. Protoporphyrin => Heme. Protoporphyrin + Fe2+ <=> Heme + 2 H+ (R00310, EC 4.98.1.1). Catalysed by protoporphyrin/coproporphyrin ferrochelatase: sS8_5607.

[Reaction sequence 3 (genes listed for only part of it)]
1. Cob(II)yrinate a,c diamide => Adenosyl cobyrinate a,c diamide. 2 ATP + 2 Cob(II)yrinate a,c diamide + [Reduced NADPH---hemoprotein reductase] <=> 2 Triphosphate + 2 Adenosyl cobyrinate a,c diamide + [Oxidized NADPH---hemoprotein reductase] (R12184, EC 2.5.1.17). Catalysed by cob(I)alamin adenosyltransferase: sS8_2234; cob(I)alamin adenosyltransferase: sS8_1636.
2. Adenosyl cobyrinate a,c diamide => Adenosyl cobyrinate hexaamide. Adenosyl cobyrinate a,c diamide + 4 L-Glutamine + 4 ATP + 4 H2O <=> Adenosyl cobyrinate hexaamide + 4 L-Glutamate + 4 Orthophosphate + 4 ADP (R05225, EC 6.3.5.10). Catalysed by adenosylcobyric acid synthase: sS8_1629.
3. Adenosyl cobyrinate hexaamide => Adenosyl cobinamide. ATP + Adenosyl cobyrinate hexaamide + (R)-1-Aminopropan-2-ol <=> ADP + Orthophosphate + Adenosyl cobinamide (R07302, EC 6.3.1.10). Catalysed by cobalamin biosynthesis protein CobC: sS8_1631; adenosylcobinamide-phosphate synthase: sS8_1632.
4. Adenosyl cobinamide => Adenosyl cobinamide phosphate. Adenosyl cobinamide + ATP <=> Adenosyl cobinamide phosphate + ADP (R05221, EC 2.7.1.156). Catalysed by adenosylcobinamide kinase / adenosylcobinamide-phosphate guanylyltransferase: sS8_1628. Alternatively: Adenosyl cobinamide + GTP <=> Adenosyl cobinamide phosphate + GDP (R06558, EC 2.7.1.156). Catalysed by adenosylcobinamide kinase / adenosylcobinamide-phosphate guanylyltransferase: sS8_1628.
Alternative to steps 3-4: Adenosyl cobyrinate hexaamide => Adenosyl cobinamide phosphate. Adenosyl cobyrinate hexaamide + D-1-Aminopropan-2-ol O-phosphate + ATP <=> Adenosyl cobinamide phosphate + ADP + Orthophosphate (R06529, EC 6.3.1.10). Catalysed by cobalamin biosynthesis protein CobC: sS8_1631; adenosylcobinamide-phosphate synthase: sS8_1632.
5. Adenosyl cobinamide phosphate => Adenosine-GDP-cobinamide. Adenosyl cobinamide phosphate + GTP <=> Adenosine-GDP-cobinamide + Diphosphate (R05222, EC 2.7.7.62). Catalysed by adenosylcobinamide kinase / adenosylcobinamide-phosphate guanylyltransferase: sS8_1628.
6. New starting compound: Dimethylbenzimidazole => N1-(5-Phospho-alpha-D-ribosyl)-5,6-dimethylbenzimidazole. Nicotinate D-ribonucleotide + Dimethylbenzimidazole <=> Nicotinate + N1-(5-Phospho-alpha-D-ribosyl)-5,6-dimethylbenzimidazole + H+ (R04148, EC 2.4.2.21). Catalysed by nicotinate-nucleotide--dimethylbenzimidazole phosphoribosyltransferase: sS8_1627.
7. N1-(5-Phospho-alpha-D-ribosyl)-5,6-dimethylbenzimidazole => alpha-Ribazole. Reaction R04594. No gene is listed for this step.
8. Adenosine-GDP-cobinamide + alpha-Ribazole => Cobamide coenzyme. Cobamide coenzyme + GMP <=> Adenosine-GDP-cobinamide + alpha-Ribazole (R05223, EC 2.7.8.26). Catalysed by adenosylcobinamide-GDP ribazoletransferase: sS8_1625.

[Reaction sequence 4 (genes listed for only part of it)]
1. GTP => Formamidopyrimidine nucleoside triphosphate. GTP + H2O <=> Formamidopyrimidine nucleoside triphosphate (R00428, EC 3.5.4.16). Catalysed by GTP cyclohydrolase IA: sS8_5606.
2. Formamidopyrimidine nucleoside triphosphate => 2,5-Diaminopyrimidine nucleoside triphosphate. Formamidopyrimidine nucleoside triphosphate + H2O <=> 2,5-Diaminopyrimidine nucleoside triphosphate + Formate (R05046, EC 3.5.4.16). Catalysed by GTP cyclohydrolase IA: sS8_5606.
3. 2,5-Diaminopyrimidine nucleoside triphosphate <=> 2,5-Diamino-6-(5'-triphosphoryl-3',4'-trihydroxy-2'-oxopentyl)-amino-4-oxopyrimidine (R05048, EC 3.5.4.16). Catalysed by GTP cyclohydrolase IA: sS8_5606.
4. 2,5-Diamino-6-(5'-triphosphoryl-3',4'-trihydroxy-2'-oxopentyl)-amino-4-oxopyrimidine => 7,8-Dihydroneopterin 3'-triphosphate. 7,8-Dihydroneopterin 3'-triphosphate + H2O <=> 2,5-Diamino-6-(5'-triphosphoryl-3',4'-trihydroxy-2'-oxopentyl)-amino-4-oxopyrimidine (R04639, EC 3.5.4.16). Catalysed by GTP cyclohydrolase IA: sS8_5606.
5. 7,8-Dihydroneopterin 3'-triphosphate => Dihydroneopterin phosphate. Reaction R04638. No gene is listed for this step.
6. Dihydroneopterin phosphate => 7,8-Dihydroneopterin. Reaction R04621. No gene is listed for this step.
Alternative to steps 5-6: 7,8-Dihydroneopterin 3'-triphosphate => 7,8-Dihydroneopterin. 7,8-Dihydroneopterin 3'-triphosphate + 3 H2O <=> 7,8-Dihydroneopterin + 3 Orthophosphate (R04620, EC 3.1.3.1). Catalysed by alkaline phosphatase: sS8_3231; alkaline phosphatase D: sS8_2981.
7. 7,8-Dihydroneopterin => 6-(Hydroxymethyl)-7,8-dihydropterin. 7,8-Dihydroneopterin <=> Glycolaldehyde + 6-(Hydroxymethyl)-7,8-dihydropterin (R03504, EC 4.1.2.25). Catalysed by 7,8-dihydroneopterin aldolase/epimerase/oxygenase: sS8_4693.
8. 6-(Hydroxymethyl)-7,8-dihydropterin => 6-Hydroxymethyl-7,8-dihydropterin diphosphate. ATP + 6-(Hydroxymethyl)-7,8-dihydropterin <=> AMP + 6-Hydroxymethyl-7,8-dihydropterin diphosphate (R03503, EC 2.7.6.3). Catalysed by 2-amino-4-hydroxy-6-hydroxymethyldihydropteridine diphosphokinase: sS8_4692.
9. From the product of step 7: 6-(Hydroxymethyl)-7,8-dihydropterin => Dihydropteroate. 6-(Hydroxymethyl)-7,8-dihydropterin + 4-Aminobenzoate <=> Dihydropteroate + H2O (R03066, EC 2.5.1.15). Catalysed by dihydropteroate synthase: sS8_2690.
10. From the product of step 8: 6-Hydroxymethyl-7,8-dihydropterin diphosphate => Dihydropteroate. 6-Hydroxymethyl-7,8-dihydropterin diphosphate + 4-Aminobenzoate <=> Diphosphate + Dihydropteroate (R03067, EC 2.5.1.15). Catalysed by dihydropteroate synthase: sS8_2690.
11. Dihydropteroate => Dihydrofolate. ATP + Dihydropteroate + L-Glutamate <=> ADP + Orthophosphate + Dihydrofolate (R02237, EC 6.3.2.12, 6.3.2.17). Catalysed by dihydrofolate synthase / folylpolyglutamate synthase: sS8_1034.
12. Dihydrofolate <=> Tetrahydrofolate. Tetrahydrofolate + NAD+ <=> Dihydrofolate + NADH + H+ (R00936, EC 1.5.1.3). Catalysed by dihydrofolate reductase: sS8_3765. Alternatively: Tetrahydrofolate + NADP+ <=> Dihydrofolate + NADPH + H+ (R00939, EC 1.5.1.3). Catalysed by dihydrofolate reductase: sS8_3765.

[Reaction sequence 5]
1. UMP <=> UDP. ATP + UMP <=> ADP + UDP (R00158, EC 2.7.4.22). Catalysed by uridylate kinase: sS8_2663.
2. UDP <=> UTP. ATP + UDP <=> ADP + UTP (R00156, EC 2.7.4.6). Catalysed by nucleoside-diphosphate kinase: sS8_3214.
3. UTP => CTP. ATP + UTP + Ammonia <=> ADP + Orthophosphate + CTP (R00571, EC 6.3.4.2). Catalysed by CTP synthase: sS8_1799. Alternatively: ATP + UTP + L-Glutamine + H2O <=> ADP + Orthophosphate + CTP + L-Glutamate (R00573, EC 6.3.4.2). Catalysed by CTP synthase: sS8_1799.
4. CTP <=> CDP. ATP + CDP <=> ADP + CTP (R00570, EC 2.7.4.6). Catalysed by nucleoside-diphosphate kinase: sS8_3214.

[Reaction sequence 6]
1. L-Valine <=> 3-Methyl-2-oxobutanoic acid. L-Valine + 2-Oxoglutarate <=> 3-Methyl-2-oxobutanoic acid + L-Glutamate (R01214, EC 2.6.1.42). Catalysed by branched-chain amino acid aminotransferase: sS8_4955.
2. 3-Methyl-2-oxobutanoic acid => 2-Dehydropantoate. 5,10-Methylenetetrahydrofolate + 3-Methyl-2-oxobutanoic acid + H2O <=> Tetrahydrofolate + 2-Dehydropantoate (R01226, EC 2.1.2.11). Catalysed by 3-methyl-2-oxobutanoate hydroxymethyltransferase: sS8_4938.
3. 2-Dehydropantoate => (R)-Pantoate. (R)-Pantoate + NADP+ <=> 2-Dehydropantoate + NADPH + H+ (R02472, EC 1.1.1.169). Catalysed by 2-dehydropantoate 2-reductase: sS8_1811.
4. New starting compound: L-Aspartate => beta-Alanine. L-Aspartate <=> beta-Alanine + CO2 (R00489, EC 4.1.1.11). Catalysed by aspartate 1-decarboxylase: sS8_2689.
5. (R)-Pantoate + beta-Alanine => Pantothenate. ATP + (R)-Pantoate + beta-Alanine <=> AMP + Diphosphate + Pantothenate (R02473, EC 6.3.2.1). Catalysed by pantoate--beta-alanine ligase: sS8_4629.

[Reaction sequence 7]
1. Pantothenate => D-4'-Phosphopantothenate. ATP + Pantothenate <=> ADP + D-4'-Phosphopantothenate (R03018, EC 2.7.1.33). Catalysed by type III pantothenate kinase: sS8_5351.
2. D-4'-Phosphopantothenate => (R)-4'-Phosphopantothenoyl-L-cysteine. CTP + D-4'-Phosphopantothenate + L-Cysteine <=> CMP + Diphosphate + (R)-4'-Phosphopantothenoyl-L-cysteine (R04231, EC 6.3.2.5). Catalysed by phosphopantothenoylcysteine decarboxylase / phosphopantothenate---cysteine ligase: sS8_4194.
3. (R)-4'-Phosphopantothenoyl-L-cysteine => Pantetheine 4'-phosphate. (R)-4'-Phosphopantothenoyl-L-cysteine <=> Pantetheine 4'-phosphate + CO2 (R03269, EC 4.1.1.36). Catalysed by phosphopantothenoylcysteine decarboxylase / phosphopantothenate---cysteine ligase: sS8_4194.
4. Pantetheine 4'-phosphate => Dephospho-CoA. ATP + Pantetheine 4'-phosphate <=> Diphosphate + Dephospho-CoA (R03035, EC 2.7.7.3). Catalysed by pantetheine-phosphate adenylyltransferase: sS8_4557.
5. Dephospho-CoA => CoA. ATP + Dephospho-CoA <=> ADP + CoA (R00130, EC 2.7.1.24). Catalysed by dephospho-CoA kinase: sS8_2291.

[Reaction sequence 8]
1. Pimeloyl-[acyl-carrier protein] => 8-Amino-7-oxononanoate. Pimeloyl-[acyl-carrier protein] + L-Alanine <=> 8-Amino-7-oxononanoate + Acyl-carrier protein + CO2 (R10124, EC 2.3.1.47). Catalysed by 8-amino-7-oxononanoate synthase: sS8_4595.
2. New starting compound: Pimeloyl-CoA => 8-Amino-7-oxononanoate. Pimeloyl-CoA + L-Alanine <=> 8-Amino-7-oxononanoate + CoA + CO2 (R03210, EC 2.3.1.47). Catalysed by 8-amino-7-oxononanoate synthase: sS8_4595.
3. 8-Amino-7-oxononanoate => 7,8-Diaminononanoate. S-Adenosyl-L-methionine + 8-Amino-7-oxononanoate <=> S-Adenosyl-4-methylthio-2-oxobutanoate + 7,8-Diaminononanoate (R03231, EC 2.6.1.62). Catalysed by adenosylmethionine---8-amino-7-oxononanoate aminotransferase: sS8_3780.
4. 7,8-Diaminononanoate => Dethiobiotin. ATP + 7,8-Diaminononanoate + CO2 <=> ADP + Orthophosphate + Dethiobiotin (R03182, EC 6.3.3.3). Catalysed by dethiobiotin synthetase: sS8_4598.
5. Dethiobiotin => Biotin. Dethiobiotin + Sulfur donor + 2 S-Adenosyl-L-methionine + 2 e- + 2 H+ <=> Biotin + 2 L-Methionine + 2 5'-Deoxyadenosine (R01078, EC 2.8.1.6). Catalysed by biotin synthase: sS8_4594.

[Reaction sequence 9]
1. IMP => N6-(1,2-Dicarboxyethyl)-AMP. GTP + IMP + L-Aspartate <=> GDP + Orthophosphate + N6-(1,2-Dicarboxyethyl)-AMP (R01135, EC 6.3.4.4). Catalysed by adenylosuccinate synthase: sS8_2048.
2. N6-(1,2-Dicarboxyethyl)-AMP => AMP. N6-(1,2-Dicarboxyethyl)-AMP <=> Fumarate + AMP (R01083, EC 4.3.2.2). Catalysed by adenylosuccinate lyase: sS8_5346.
3. AMP => ADP. ATP + AMP <=> 2 ADP (R00127, EC 2.7.4.3). Catalysed by adenylate kinase: sS8_5615.
4. ADP => ATP. ATP + NDP <=> ADP + Nucleoside triphosphate (R00331, EC 2.7.4.6). Catalysed by nucleoside-diphosphate kinase: sS8_3214.

[Reaction sequence 10]
1. Tetrahydrofolate => 5,10-Methylenetetrahydrofolate. 5,10-Methylenetetrahydrofolate + Glycine + H2O <=> Tetrahydrofolate + L-Serine (R00945, EC 2.1.2.1). Catalysed by glycine hydroxymethyltransferase: sS8_0137.
2. 5,10-Methylenetetrahydrofolate <=> 5,10-Methenyltetrahydrofolate. 5,10-Methylenetetrahydrofolate + NADP+ <=> 5,10-Methenyltetrahydrofolate + NADPH (R01220, EC 1.5.1.5). Catalysed by methylenetetrahydrofolate/methylenetetrahydromethanopterin dehydrogenase (NADP+): sS8_1023.
3. 5,10-Methenyltetrahydrofolate <=> 10-Formyltetrahydrofolate. 5,10-Methenyltetrahydrofolate + H2O <=> 10-Formyltetrahydrofolate + H+ (R01655, EC 3.5.4.9). Catalysed by methenyltetrahydrofolate cyclohydrolase: sS8_1022.
4. 10-Formyltetrahydrofolate => Tetrahydrofolate. Tetrahydrofolate + Formate + ATP <=> ADP + Orthophosphate + 10-Formyltetrahydrofolate (R00943, EC 6.3.4.3). Catalysed by formate--tetrahydrofolate ligase: sS8_5638.

[Reaction sequence 11]
1. Octanoyl-[acp] => [Lipoyl-carrier protein E2]-N6-octanoyl-L-lysine. Octanoyl-[acp] + Lipoyl-carrier protein E2 <=> [Lipoyl-carrier protein E2]-N6-octanoyl-L-lysine + Acyl-carrier protein (R12427, EC 2.3.1.181). Catalysed by lipoyl(octanoyl) transferase: sS8_3330.
2. [Lipoyl-carrier protein E2]-N6-octanoyl-L-lysine => Enzyme N6-(dihydrolipoyl)lysine. [Lipoyl-carrier protein E2]-N6-octanoyl-L-lysine + [Fe-S] cluster scaffold protein carrying a [4Fe-4S]2+ cluster + 2 S-Adenosyl-L-methionine + 2 Reduced [2Fe-2S] ferredoxin + 8 H+ <=> Enzyme N6-(dihydrolipoyl)lysine + [Fe-S] cluster scaffold protein + 2 Hydrogen sulfide + 4 Fe2+ + 2 L-Methionine + 2 5'-Deoxyadenosine + 2 Oxidized [2Fe-2S] ferredoxin (R12423, EC 2.8.1.8). Catalysed by lipoyl synthase: sS8_3331.
3. From the substrate of step 1: Octanoyl-[acp] => [Glycine cleavage system H]-N6-octanoyl-L-lysine. Octanoyl-[acp] + Glycine cleavage system H <=> [Glycine cleavage system H]-N6-octanoyl-L-lysine + Acyl-carrier protein (R12428, EC 2.3.1.181). Catalysed by lipoyl(octanoyl) transferase: sS8_3330.
4. [Glycine cleavage system H]-N6-octanoyl-L-lysine => Dihydrolipoylprotein. [Glycine cleavage system H]-N6-octanoyl-L-lysine + [Fe-S] cluster scaffold protein carrying a [4Fe-4S]2+ cluster + 2 S-Adenosyl-L-methionine + 2 Reduced [2Fe-2S] ferredoxin + 8 H+ <=> Dihydrolipoylprotein + [Fe-S] cluster scaffold protein + 2 Hydrogen sulfide + 4 Fe2+ + 2 L-Methionine + 2 5'-Deoxyadenosine + 2 Oxidized [2Fe-2S] ferredoxin (R12424, EC 2.8.1.8). Catalysed by lipoyl synthase: sS8_3331.

[Reaction sequence 12]
1. L-Glutamate => gamma-L-Glutamyl-L-cysteine. ATP + L-Glutamate + L-Cysteine <=> ADP + Orthophosphate + gamma-L-Glutamyl-L-cysteine (R00894, EC 6.3.2.2). Catalysed by glutamate---cysteine ligase: sS8_2212.
2. gamma-L-Glutamyl-L-cysteine => Glutathione. ATP + gamma-L-Glutamyl-L-cysteine + Glycine <=> ADP + Orthophosphate + Glutathione (R00497, EC 6.3.2.3). Catalysed by glutathione synthase: sS8_3680.

[Reaction sequence 13 (genes listed for only part of it)]
1. Uroporphyrinogen III => Precorrin 2. 2 S-Adenosyl-L-methionine + Uroporphyrinogen III <=> 2 S-Adenosyl-L-homocysteine + Precorrin 2 (R03194, EC 2.1.1.107). Catalysed by uroporphyrin-III C-methyltransferase / precorrin-2 dehydrogenase / sirohydrochlorin ferrochelatase: sS8_1575; uroporphyrin-III C-methyltransferase: sS8_5250.
2. Precorrin 2 => Sirohydrochlorin. Precorrin 2 + NAD+ <=> Sirohydrochlorin + NADH + H+ (R03947, EC 1.3.1.76). Catalysed by uroporphyrin-III C-methyltransferase / precorrin-2 dehydrogenase / sirohydrochlorin ferrochelatase: sS8_1575.
3. Sirohydrochlorin => Cobalt-sirohydrochlorin. Sirohydrochlorin + Cobalt ion <=> Cobalt-sirohydrochlorin + 2 H+ (R05807, EC 4.99.1.3). Catalysed by sirohydrochlorin cobaltochelatase: sS8_1999.
4. Cobalt-sirohydrochlorin => Cobalt-factor III. Cobalt-sirohydrochlorin + S-Adenosyl-L-methionine <=> Cobalt-factor III + S-Adenosyl-L-homocysteine (R05808, EC 2.1.1.151). Catalysed by precorrin-2/cobalt-factor-2 C20-methyltransferase: sS8_1995.
5. Cobalt-factor III => Cobalt-precorrin 4. S-Adenosyl-L-methionine + Cobalt-factor III + Reduced acceptor <=> S-Adenosyl-L-homocysteine + Cobalt-precorrin 4 + Acceptor (R11580, EC 2.1.1.272). Catalysed by precorrin-3B C17-methyltransferase / cobalt-factor III methyltransferase: sS8_1991.
6. Cobalt-precorrin 4 => Cobalt-precorrin 5A. Cobalt-precorrin 4 + S-Adenosyl-L-methionine <=> Cobalt-precorrin 5A + S-Adenosyl-L-homocysteine (R05810, EC 2.1.1.271). Catalysed by precorrin-4/cobalt-precorrin-4 C11-methyltransferase: sS8_2000.
7. Cobalt-precorrin 5A => Cobalt-precorrin 5B. Cobalt-precorrin 5A + H2O <=> Cobalt-precorrin 5B + Acetaldehyde (R07772, EC 3.7.1.12). Catalysed by cobalt-precorrin 5A hydrolase: sS8_1994.
8. Cobalt-precorrin 5B => Cobalt-precorrin 6. Cobalt-precorrin 5B + S-Adenosyl-L-methionine <=> Cobalt-precorrin 6 + S-Adenosyl-L-homocysteine (R07773, EC 2.1.1.195). Catalysed by cobalt-precorrin-5B (C1)-methyltransferase: sS8_1997.
9. Cobalt-precorrin 6 => Cobalt-dihydro-precorrin 6. Reaction R05812. No gene is listed for this step.
10. Cobalt-dihydro-precorrin 6 => Cobalt-precorrin 7. Cobalt-dihydro-precorrin 6 + S-Adenosyl-L-methionine <=> Cobalt-precorrin 7 + S-Adenosyl-L-homocysteine + CO2 (R07774, EC 2.1.1.196). Catalysed by precorrin-6B C5,15-methyltransferase / cobalt-precorrin-6B C5,C15-methyltransferase: sS8_1996.
11. Cobalt-precorrin 7 => Cobalt-precorrin 8. Cobalt-precorrin 7 + S-Adenosyl-L-methionine <=> Cobalt-precorrin 8 + S-Adenosyl-L-homocysteine (R07775, EC 2.1.1.289). Catalysed by precorrin-6B C5,15-methyltransferase / cobalt-precorrin-6B C5,C15-methyltransferase: sS8_1996.
12. Cobalt-precorrin 8 <=> Cobyrinate (R05814, EC 5.4.99.60). Catalysed by precorrin-8X/cobalt-precorrin-8 methylmutase: sS8_1998.
13. Cobyrinate => Cob(II)yrinate a,c diamide. Cobyrinate + 2 L-Glutamine + 2 ATP + 2 H2O <=> Cob(II)yrinate a,c diamide + 2 L-Glutamate + 2 ADP + 2 Orthophosphate (R05815, EC 6.3.5.11). Catalysed by cobyrinic acid a,c-diamide synthase: sS8_1634.

[Reaction sequence 14 (genes listed for only part of it)]
1. GTP => 2,5-Diamino-6-(5-phospho-D-ribosylamino)pyrimidin-4(3H)-one. GTP + 4 H2O <=> Formate + 2,5-Diamino-6-(5-phospho-D-ribosylamino)pyrimidin-4(3H)-one + 2 Orthophosphate (R00425, EC 3.5.4.25). Catalysed by 3,4-dihydroxy 2-butanone 4-phosphate synthase / GTP cyclohydrolase II: sS8_0133.
2. 2,5-Diamino-6-(5-phospho-D-ribosylamino)pyrimidin-4(3H)-one => 5-Amino-6-(5'-phosphoribosylamino)uracil. 2,5-Diamino-6-(5-phospho-D-ribosylamino)pyrimidin-4(3H)-one + H2O <=> 5-Amino-6-(5'-phosphoribosylamino)uracil + Ammonia (R03459, EC 3.5.4.26). Catalysed by diaminohydroxyphosphoribosylaminopyrimidine deaminase / 5-amino-6-(5-phosphoribosylamino)uracil reductase: sS8_0135.
3. 5-Amino-6-(5'-phosphoribosylamino)uracil => 5-Amino-6-(5'-phospho-D-ribitylamino)uracil. 5-Amino-6-(5'-phospho-D-ribitylamino)uracil + NADP+ <=> 5-Amino-6-(5'-phosphoribosylamino)uracil + NADPH + H+ (R03458, EC 1.1.1.193). Catalysed by diaminohydroxyphosphoribosylaminopyrimidine deaminase / 5-amino-6-(5-phosphoribosylamino)uracil reductase: sS8_0135.
4. 5-Amino-6-(5'-phospho-D-ribitylamino)uracil => 5-Amino-6-(1-D-ribitylamino)uracil. Reaction R07280. No gene is listed for this step.

Name of this pathway: Biosynthesis of cofactors - Methylocaldum marinum
KEGG pathway mmai01240
Class: Pathway map
